One subsystem of Path2Models BMID000000142707, a genome-scale metabolic model of Clostridium thermocellum (strain DSM 1313 / LMG 6656 / LQ8): 1 reaction and 1 gene.
The model assigns no subsystems; reactions are grouped by the KEGG pathway of their KEGG reaction, so a group may be only a fragment of its pathway. Arrows are two-way because the pipeline did not curate directions.

- H2O + palmitoyl-CoA <-> H(+) + palmitate + CoA in the intracellular. Palmitoyl-CoA hydrolase (EC 3.1.2.2, 3.1.2.22), encoded by Clo1313_1024.

Subsystem: Fatty acid elongation